One subsystem of Tepidimicrobiaceae_MAG_03__testmultiplegenomes_RAST_fbamodel_SEED_model (TheMEMOLab/SalmonMicrobialGenomeAtlas_SMGA), a genome-scale metabolic model of an organism or community that the file does not name: 57 reactions and 38 genes.
The model file names no subsystems; reactions are grouped by the subsystem or pathway that their identifiers have in BiGG, VMH, KEGG or MetaCyc, so a group may be only a fragment of its pathway.

1. ATP:AMP phosphotransferase, EC 2.7.4.3
   ATP + AMP + H+ <=> 2 ADP  (cytosol_0)
   Genes: Tepidimicrobiaceae_MAG_03__testmultiplegenomes.RAST.CDS.1533

2. 1 5 Phosphoribosyl 5 amino 4 imidazolecarboxamide pyrophosphate phosphoribosyltransferase, EC 2.4.2.7
   PPi + H+ + AICAR <=> PRPP + 5-Amino-4-imidazolecarboxyamide  (cytosol_0)
   Genes: Tepidimicrobiaceae_MAG_03__testmultiplegenomes.RAST.CDS.191

3. IMP diphosphate phospho D ribosyltransferase, EC 2.4.2.8
   PRPP + HYXN => PPi + H+ + IMP  (cytosol_0)
   Genes: Tepidimicrobiaceae_MAG_03__testmultiplegenomes.RAST.CDS.1087 or Tepidimicrobiaceae_MAG_03__testmultiplegenomes.RAST.CDS.1172

4. Inosine 5'-monophosphate phosphohydrolase, EC 3.1.3.5, 3.1.3.99
   H2O + IMP => Phosphate + Inosine  (cytosol_0)
   Genes: Tepidimicrobiaceae_MAG_03__testmultiplegenomes.RAST.CDS.211

5. inosine phosphate alpha D ribosyltransferase, EC 2.4.2.1, 2.4.2.15
   Phosphate + Inosine <=> HYXN + Ribose 1-phosphate  (cytosol_0)
   Genes: Tepidimicrobiaceae_MAG_03__testmultiplegenomes.RAST.CDS.1055 or Tepidimicrobiaceae_MAG_03__testmultiplegenomes.RAST.CDS.1075

6. hypoxanthine NAD plus oxidoreductase, EC 1.17.1.4
   H2O + NAD + HYXN <=> NADH + H+ + XAN  (cytosol_0)
   Genes: (Tepidimicrobiaceae_MAG_03__testmultiplegenomes.RAST.CDS.55 or Tepidimicrobiaceae_MAG_03__testmultiplegenomes.RAST.CDS.764) or Tepidimicrobiaceae_MAG_03__testmultiplegenomes.RAST.CDS.56

7. xanthine:NAD+ oxidoreductase, EC 1.1.1.204, 1.17.1.4
   H2O + NAD + XAN => NADH + H+ + Urate  (cytosol_0)
   Genes: Tepidimicrobiaceae_MAG_03__testmultiplegenomes.RAST.CDS.56 and (Tepidimicrobiaceae_MAG_03__testmultiplegenomes.RAST.CDS.764 or Tepidimicrobiaceae_MAG_03__testmultiplegenomes.RAST.CDS.55)

8. Xanthosine:orthophosphate ribosyltransferase, EC 2.4.2.-, 2.4.2.1
   Phosphate + Xanthosine <=> XAN + Ribose 1-phosphate  (cytosol_0)
   Genes: Tepidimicrobiaceae_MAG_03__testmultiplegenomes.RAST.CDS.1075 or Tepidimicrobiaceae_MAG_03__testmultiplegenomes.RAST.CDS.1055

9. guanosine phosphate alpha D ribosyltransferase, EC 2.4.2.1, 2.4.2.15
   Phosphate + Guanosine <=> Guanine + Ribose 1-phosphate  (cytosol_0)
   Genes: Tepidimicrobiaceae_MAG_03__testmultiplegenomes.RAST.CDS.1055 or Tepidimicrobiaceae_MAG_03__testmultiplegenomes.RAST.CDS.1075

10. GMP diphosphate 5 phospho alpha D ribosyltransferase, EC 2.4.2.22, 2.4.2.7, 2.4.2.8
   PRPP + Guanine => PPi + H+ + GMP  (cytosol_0)
   Genes: Tepidimicrobiaceae_MAG_03__testmultiplegenomes.RAST.CDS.1087 or Tepidimicrobiaceae_MAG_03__testmultiplegenomes.RAST.CDS.1172

11. Guanosine 5'-monophosphate phosphohydrolase, EC 3.1.3.5
   H2O + GMP => Phosphate + Guanosine  (cytosol_0)
   Genes: Tepidimicrobiaceae_MAG_03__testmultiplegenomes.RAST.CDS.211

12. Deoxyguanosine:orthophosphate ribosyltransferase, EC 2.4.2.1, 2.4.2.4
   Phosphate + Deoxyguanosine <=> Guanine + deoxyribose-1-phosphate  (cytosol_0)
   Genes: Tepidimicrobiaceae_MAG_03__testmultiplegenomes.RAST.CDS.1075 or Tepidimicrobiaceae_MAG_03__testmultiplegenomes.RAST.CDS.1055

13. Guanine aminohydrolase, EC 3.5.4.3
   H2O + H+ + Guanine => NH3 + XAN  (cytosol_0)
   Genes: Tepidimicrobiaceae_MAG_03__testmultiplegenomes.RAST.CDS.1352

14. Deoxyadenosine:orthophosphate ribosyltransferase, EC 2.4.2.1
   Phosphate + Deoxyadenosine <=> Adenine + deoxyribose-1-phosphate  (cytosol_0)
   Genes: Tepidimicrobiaceae_MAG_03__testmultiplegenomes.RAST.CDS.1055 or Tepidimicrobiaceae_MAG_03__testmultiplegenomes.RAST.CDS.1075

15. Adenine aminohydrolase, EC 3.5.4.2
   H2O + H+ + Adenine => NH3 + HYXN  (cytosol_0)
   Genes: Tepidimicrobiaceae_MAG_03__testmultiplegenomes.RAST.CDS.409 or Tepidimicrobiaceae_MAG_03__testmultiplegenomes.RAST.CDS.767

16. Inosine ribohydrolase, EC 3.2.2.1, 3.2.2.2, 3.2.2.8
   H2O + Inosine <=> D-Ribose + HYXN  (cytosol_0)
   Genes: Tepidimicrobiaceae_MAG_03__testmultiplegenomes.RAST.CDS.1796 or Tepidimicrobiaceae_MAG_03__testmultiplegenomes.RAST.CDS.1081

17. Adenosine ribohydrolase, EC 3.2.2.1, 3.2.2.7, 3.2.2.8
   H2O + Adenosine <=> D-Ribose + Adenine  (cytosol_0)
   Genes: Tepidimicrobiaceae_MAG_03__testmultiplegenomes.RAST.CDS.1796 or Tepidimicrobiaceae_MAG_03__testmultiplegenomes.RAST.CDS.1081

18. AMP diphosphate phospho D ribosyltransferase, EC 2.4.2.7, 2.4.2.8
   PRPP + Adenine => PPi + AMP + H+  (cytosol_0)
   Genes: Tepidimicrobiaceae_MAG_03__testmultiplegenomes.RAST.CDS.191

19. Adenosine phosphate alpha D ribosyltransferase, EC 2.4.2.1
   Phosphate + Adenosine <=> Adenine + Ribose 1-phosphate  (cytosol_0)
   Genes: Tepidimicrobiaceae_MAG_03__testmultiplegenomes.RAST.CDS.1055 or Tepidimicrobiaceae_MAG_03__testmultiplegenomes.RAST.CDS.1075

20. Deoxyinosine:orthophosphate ribosyltransferase, EC 2.4.2.1, 2.4.2.4
   Phosphate + Deoxyinosine <=> HYXN + deoxyribose-1-phosphate  (cytosol_0)
   Genes: Tepidimicrobiaceae_MAG_03__testmultiplegenomes.RAST.CDS.1075 or Tepidimicrobiaceae_MAG_03__testmultiplegenomes.RAST.CDS.1055

21. IMP 1,2-hydrolase (decyclizing), EC 2.1.2.3, 3.5.4.10
   H2O + IMP <=> FAICAR  (cytosol_0)
   Genes: Tepidimicrobiaceae_MAG_03__testmultiplegenomes.RAST.CDS.1189

22. 10 Formyltetrahydrofolate 5 phosphoribosyl 5 amino 4 imidazolecarboxamide formyltransferase, EC 2.1.2.3
   10-Formyltetrahydrofolate + AICAR <=> Tetrahydrofolate + FAICAR  (cytosol_0)
   Genes: Tepidimicrobiaceae_MAG_03__testmultiplegenomes.RAST.CDS.1189

23. 10 Formyltetrahydrofolate 5 phosphoribosylglycinamide formyltransferase, EC 2.1.2.2
   10-Formyltetrahydrofolate + GAR <=> H+ + Tetrahydrofolate + N-Formyl-GAR  (cytosol_0)
   Genes: Tepidimicrobiaceae_MAG_03__testmultiplegenomes.RAST.CDS.1188

24. 5 Phosphoribosylformylglycinamide L glutamine amido ligase ADP forming, EC 6.3.5.3
   H2O + ATP + L-Glutamine + N-Formyl-GAR => ADP + Phosphate + L-Glutamate + H+ + 5'-Phosphoribosylformylglycinamidine  (cytosol_0)
   Genes: Tepidimicrobiaceae_MAG_03__testmultiplegenomes.RAST.CDS.1184 and Tepidimicrobiaceae_MAG_03__testmultiplegenomes.RAST.CDS.1184

25. 2 Formamido N1 5 phosphoribosylacetamidine cyclo ligase ADP forming, EC 6.3.3.1
   ATP + 5'-Phosphoribosylformylglycinamidine => ADP + Phosphate + H+ + AIR  (cytosol_0)
   Genes: Tepidimicrobiaceae_MAG_03__testmultiplegenomes.RAST.CDS.1187

26. IMP:NAD+ oxidoreductase, EC 1.1.1.205
   H2O + NAD + IMP <=> NADH + H+ + XMP  (cytosol_0)
   Genes: Tepidimicrobiaceae_MAG_03__testmultiplegenomes.RAST.CDS.332

27. Xanthosine-5'-phosphate:L-glutamine amido-ligase (AMP-forming), EC 6.3.5.2
   H2O + ATP + L-Glutamine + XMP => PPi + AMP + L-Glutamate + 3 H+ + GMP  (cytosol_0)
   Genes: Tepidimicrobiaceae_MAG_03__testmultiplegenomes.RAST.CDS.333 or Tepidimicrobiaceae_MAG_03__testmultiplegenomes.RAST.CDS.333

28. Xanthosine 5'-phosphate phosphohydrolase, EC 3.1.3.5
   H2O + XMP => Phosphate + Xanthosine  (cytosol_0)
   Genes: Tepidimicrobiaceae_MAG_03__testmultiplegenomes.RAST.CDS.211

29. 5 phosphoribosylamine diphosphate phospho alpha D ribosyltransferase glutamate amidating, EC 2.4.2.14
   H2O + L-Glutamine + PRPP => PPi + L-Glutamate + H+ + 5-Phosphoribosylamine  (cytosol_0)
   Genes: Tepidimicrobiaceae_MAG_03__testmultiplegenomes.RAST.CDS.1186

30. 5-Phospho-D-ribosylamine:glycine ligase (ADP-forming), EC 6.3.4.13
   ATP + Glycine + 5-Phosphoribosylamine => ADP + Phosphate + H+ + GAR  (cytosol_0)
   Genes: Tepidimicrobiaceae_MAG_03__testmultiplegenomes.RAST.CDS.1190 or Tepidimicrobiaceae_MAG_03__testmultiplegenomes.RAST.CDS.67

31. XTP pyrophosphohydrolase, EC 3.6.1.-, 3.6.1.19, 3.6.1.66
   H2O + XTP => PPi + 2 H+ + XMP  (cytosol_0)
   Genes: Tepidimicrobiaceae_MAG_03__testmultiplegenomes.RAST.CDS.1630

32. guanosine 3 5 bisdiphosphate 3 diphosphohydrolase, EC 3.1.7.2
   H2O + Guanosine 3',5'-bis(diphosphate) => PPi + GDP  (cytosol_0)
   Genes: Tepidimicrobiaceae_MAG_03__testmultiplegenomes.RAST.CDS.262 or Tepidimicrobiaceae_MAG_03__testmultiplegenomes.RAST.CDS.920

33. Inosine 5'-triphosphate pyrophosphohydrolase, EC 3.6.1.-, 3.6.1.19, 3.6.1.8
   H2O + ITP => PPi + 2 H+ + IMP  (cytosol_0)
   Genes: Tepidimicrobiaceae_MAG_03__testmultiplegenomes.RAST.CDS.1630

34. 2 Deoxyguanosine 5 triphosphate oxydized thioredoxin 2 oxidoreductase, EC 1.17.4.2
   GTP + trdrd => H2O + dGTP + trdox  (cytosol_0)
   Genes: Tepidimicrobiaceae_MAG_03__testmultiplegenomes.RAST.CDS.659

35. dGTP pyruvate 2 O phosphotransferase, EC 2.7.1.40
   Pyruvate + dGTP <=> Phosphoenolpyruvate + H+ + dGDP  (cytosol_0)
   Genes: Tepidimicrobiaceae_MAG_03__testmultiplegenomes.RAST.CDS.1651

36. dATP pyruvate 2 O phosphotransferase, EC 2.7.1.40
   Pyruvate + dATP <=> Phosphoenolpyruvate + H+ + dADP  (cytosol_0)
   Genes: Tepidimicrobiaceae_MAG_03__testmultiplegenomes.RAST.CDS.1651

37. ATP dAMP phosphotransferase, EC 2.7.4.11, 2.7.4.3
   ATP + H+ + dAMP <=> ADP + dADP  (cytosol_0)
   Genes: Tepidimicrobiaceae_MAG_03__testmultiplegenomes.RAST.CDS.1533

38. 2 Deoxyguanosine 5 triphosphate diphosphohydrolase, EC 3.6.1.-, 3.6.1.19
   H2O + dGTP => PPi + 2 H+ + dGMP  (cytosol_0)
   Genes: Tepidimicrobiaceae_MAG_03__testmultiplegenomes.RAST.CDS.105

39. 2'-Deoxyguanosine 5'-monophosphate phosphohydrolase, EC 3.1.3.5
   H2O + dGMP => Phosphate + Deoxyguanosine  (cytosol_0)
   Genes: Tepidimicrobiaceae_MAG_03__testmultiplegenomes.RAST.CDS.211

40. dGTP triphosphohydrolase, EC 3.1.5.1
   Deoxyguanosine + Triphosphate => H2O + dGTP  (cytosol_0)
   Genes: unknown gene

41. rxn04457
   5-Hydroxy-2-oxo-4-ureido-2,5-dihydro-1H-imidazole-5-carboxylate => CO2 + (R)-Allantoin  (cytosol_0)
   Genes: unknown gene

42. Adenosine 5'-monophosphate phosphohydrolase, EC 3.1.3.5
   H2O + AMP => Phosphate + Adenosine  (cytosol_0)
   Genes: Tepidimicrobiaceae_MAG_03__testmultiplegenomes.RAST.CDS.211

43. P1 P4 bis5 adenosyl tetraphosphate adenylohydrolase, EC 3.6.1.17, 3.6.1.61
   H2O + AppppA <=> ATP + AMP + H+  (cytosol_0)
   Genes: Tepidimicrobiaceae_MAG_03__testmultiplegenomes.RAST.CDS.703

44. 5-carboxyamino-1-(5-phospho-D-ribosyl)imidazole carboxymutase, EC 5.4.99.18
   5-phosphoribosyl-5-carboxyaminoimidazole <=> 5'-Phosphoribosyl-4-carboxy-5-aminoimidazole  (cytosol_0)
   Genes: Tepidimicrobiaceae_MAG_03__testmultiplegenomes.RAST.CDS.1185

45. 1 5 Phosphoribosyl 5 amino 4 carboxyimidazole L aspartate ligase ADP forming, EC 6.3.2.6
   ATP + L-Aspartate + 5'-Phosphoribosyl-4-carboxy-5-aminoimidazole => ADP + Phosphate + H+ + SAICAR  (cytosol_0)
   Genes: Tepidimicrobiaceae_MAG_03__testmultiplegenomes.RAST.CDS.1182

46. ADPribose ribophosphohydrolase, EC 3.6.1.-, 3.6.1.13, 3.6.1.21
   H2O + ADPribose => AMP + 2 H+ + ribose-5-phosphate  (cytosol_0)
   Genes: Tepidimicrobiaceae_MAG_03__testmultiplegenomes.RAST.CDS.1608

47. GTP pyruvate 2 O phosphotransferase, EC 2.7.1.40
   Pyruvate + GTP => GDP + Phosphoenolpyruvate + H+  (cytosol_0)
   Genes: Tepidimicrobiaceae_MAG_03__testmultiplegenomes.RAST.CDS.1651

48. ATP GTP 3 diphosphotransferase, EC 2.7.6.5
   ATP + GTP => AMP + 2 H+ + Guanosine 5'-triphosphate,3'-diphosphate  (cytosol_0)
   Genes: Tepidimicrobiaceae_MAG_03__testmultiplegenomes.RAST.CDS.920 or Tepidimicrobiaceae_MAG_03__testmultiplegenomes.RAST.CDS.262

49. ATP diphosphate lyase cyclizing 3 5 cyclic AMP forming, EC 4.6.1.1
   ATP => PPi + H+ + cAMP  (cytosol_0)
   Genes: Tepidimicrobiaceae_MAG_03__testmultiplegenomes.RAST.CDS.725

50. GTP phosphohydrolase (vesicle-releasing), EC 3.6.1.15, 3.6.1.5, 3.6.5.1
   H2O + GTP => Phosphate + GDP + H+  (cytosol_0)
   Genes: Tepidimicrobiaceae_MAG_03__testmultiplegenomes.RAST.CDS.467

51. 2'-Deoxyadenosine 5'-monophosphate phosphohydrolase, EC 3.1.3.5
   H2O + dAMP => Phosphate + Deoxyadenosine  (cytosol_0)
   Genes: Tepidimicrobiaceae_MAG_03__testmultiplegenomes.RAST.CDS.211

52. GTP diphosphohydrolase diphosphate forming, EC 3.6.1.19, 3.6.1.8
   H2O + GTP => PPi + 2 H+ + GMP  (cytosol_0)
   Genes: Tepidimicrobiaceae_MAG_03__testmultiplegenomes.RAST.CDS.105

53. 2 Deoxyguanosine 5 diphosphate oxidized thioredoxin 2 oxidoreductase, EC 1.17.4.1
   GDP + trdrd => H2O + dGDP + trdox  (cytosol_0)
   Genes: Tepidimicrobiaceae_MAG_03__testmultiplegenomes.RAST.CDS.1686

54. ATP diphosphohydrolase diphosphate forming, EC 3.6.1.8
   H2O + ATP => PPi + AMP + 2 H+  (cytosol_0)
   Genes: Tepidimicrobiaceae_MAG_03__testmultiplegenomes.RAST.CDS.105

55. 2'-Deoxyinosine-5'-triphosphate pyrophosphohydrolase, EC 3.6.1.-, 3.6.1.19
   H2O + dITP => PPi + 2 H+ + dIMP  (cytosol_0)
   Genes: Tepidimicrobiaceae_MAG_03__testmultiplegenomes.RAST.CDS.1630

56. 2 Deoxyadenosine 5 triphosphate oxydized thioredoxin 2 oxidoreductase, EC 1.17.4.2
   ATP + trdrd => H2O + dATP + trdox  (cytosol_0)
   Genes: Tepidimicrobiaceae_MAG_03__testmultiplegenomes.RAST.CDS.659

57. (S)(+)-Allantoin amidohydrolase, EC 3.5.2.5
   H2O + (S)-(+)-allantoin => H+ + Allantoate  (cytosol_0)
   Genes: Tepidimicrobiaceae_MAG_03__testmultiplegenomes.RAST.CDS.419

Subsystem: Purine metabolism